A KEGG organism pathway
Organism: Porphyromonas gingivalis ATCC 33277 (Prokaryotes > Bacteria > Bacteroidota > Porphyromonas)
Projected from a reference pathway through KEGG orthologs, so not all of it need apply to this organism.

## Reaction sequence 1 (genes listed for only part of it)
Step 1: UDP-N-acetyl-alpha-D-glucosamine => UDP-3-O-(3-hydroxytetradecanoyl)-N-acetylglucosamine. (3R)-3-Hydroxytetradecanoyl-[acyl-carrier protein] + UDP-N-acetyl-alpha-D-glucosamine <=> Acyl-carrier protein + UDP-3-O-(3-hydroxytetradecanoyl)-N-acetylglucosamine (R04567, EC 2.3.1.129). Catalysed by UDP-N-acetylglucosamine acyltransferase: PGN_2018.
Step 2: UDP-3-O-(3-hydroxytetradecanoyl)-N-acetylglucosamine => UDP-3-O-(3-hydroxytetradecanoyl)-D-glucosamine. UDP-3-O-(3-hydroxytetradecanoyl)-N-acetylglucosamine + H2O <=> UDP-3-O-(3-hydroxytetradecanoyl)-D-glucosamine + Acetate (R04587, EC 3.5.1.108). Catalysed by UDP-3-O-[3-hydroxymyristoyl] N-acetylglucosamine deacetylase / 3-hydroxyacyl-[acyl-carrier-protein] dehydratase: PGN_2019.
Step 3: UDP-3-O-(3-hydroxytetradecanoyl)-D-glucosamine => UDP-2,3-bis(3-hydroxytetradecanoyl)glucosamine. UDP-3-O-(3-hydroxytetradecanoyl)-D-glucosamine + (3R)-3-Hydroxytetradecanoyl-[acyl-carrier protein] <=> UDP-2,3-bis(3-hydroxytetradecanoyl)glucosamine + Acyl-carrier protein (R04550, EC 2.3.1.191). Catalysed by UDP-3-O-[3-hydroxymyristoyl] glucosamine N-acyltransferase: PGN_2020.
Step 4: UDP-2,3-bis(3-hydroxytetradecanoyl)glucosamine => Lipid X. UDP-2,3-bis(3-hydroxytetradecanoyl)glucosamine + H2O <=> UMP + Lipid X (R04549, EC 3.6.1.54). Catalysed by UDP-2,3-diacylglucosamine hydrolase: PGN_1718.
Step 5: UDP-2,3-bis(3-hydroxytetradecanoyl)glucosamine + Lipid X => Lipid A disaccharide. UDP-2,3-bis(3-hydroxytetradecanoyl)glucosamine + Lipid X <=> UDP + Lipid A disaccharide (R04606, EC 2.4.1.182). Catalysed by lipid-A-disaccharide synthase: PGN_0206.
Step 6: Lipid A disaccharide => 2,3,2'3'-Tetrakis(3-hydroxytetradecanoyl)-D-glucosaminyl-1,6-beta-D-glucosamine 1,4'-bisphosphate. ATP + Lipid A disaccharide <=> ADP + 2,3,2'3'-Tetrakis(3-hydroxytetradecanoyl)-D-glucosaminyl-1,6-beta-D-glucosamine 1,4'-bisphosphate (R04657, EC 2.7.1.130). Catalysed by tetraacyldisaccharide 4'-kinase: PGN_0679.
Step 7: 2,3,2'3'-Tetrakis(3-hydroxytetradecanoyl)-D-glucosaminyl-1,6-beta-D-glucosamine 1,4'-bisphosphate => 3-Deoxy-D-manno-octulosonyl-lipid IV(A). 2,3,2'3'-Tetrakis(3-hydroxytetradecanoyl)-D-glucosaminyl-1,6-beta-D-glucosamine 1,4'-bisphosphate + CMP-3-deoxy-D-manno-octulosonate <=> 3-Deoxy-D-manno-octulosonyl-lipid IV(A) + CMP (R04658, EC 2.4.99.12). Catalysed by 3-deoxy-D-manno-octulosonic-acid transferase: PGN_0544.
Step 8: 3-Deoxy-D-manno-octulosonyl-lipid IV(A) => KDO2-lipid IVA. 3-Deoxy-D-manno-octulosonyl-lipid IV(A) + CMP-3-deoxy-D-manno-octulosonate <=> KDO2-lipid IVA + CMP (R05074, EC 2.4.99.13). Catalysed by 3-deoxy-D-manno-octulosonic-acid transferase: PGN_0544.
Step 9: KDO2-lipid IVA => Lauroyl-KDO2-lipid IV(A). Dodecanoyl-[acyl-carrier protein] + KDO2-lipid IVA <=> Lauroyl-KDO2-lipid IV(A) + Acyl-carrier protein (R05146, EC 2.3.1.241). Catalysed by Kdo2-lipid IVA lauroyltransferase/acyltransferase: PGN_2086.
Step 10: Lauroyl-KDO2-lipid IV(A) => KDO2-lipid A. Reaction R05075. No gene is listed for this step.

## Further reactions
  Octadecanoyl-[acyl-carrier protein] + H. pylori KDO2-lipid IVA <=> Stearoyl-KDO2-lipid IVA + Acyl-carrier protein (R12193, EC 2.3.1.-). Catalysed by Kdo2-lipid IVA lauroyltransferase/acyltransferase: PGN_2086.
  3-Deoxy-D-manno-octulosonyl-lipid IV(A) + CMP-3-deoxy-D-manno-octulosonate <=> Di[3-deoxy-D-manno-octulosonyl]-lipid IV(A) + CMP (R06285, EC 2.4.99.13). Catalysed by 3-deoxy-D-manno-octulosonic-acid transferase: PGN_0544.

## Other genes on the map
  PGN_1313: heptose-I-phosphate ethanolaminephosphotransferase [K19353; EC 2.7.8.-]

Name of this pathway: Lipopolysaccharide biosynthesis - Porphyromonas gingivalis ATCC 33277
KEGG pathway pgn00540
Class: Metabolism > Glycan biosynthesis and metabolism
